One subsystem of AGORA2 Escherichia coli 2866550, a genome-scale metabolic model of Escherichia coli 2866550, version 2.01: 19 reactions and 28 genes.

- 3,4-Dihydroxymandelaldehyde + H+ + NADH <-> 3,4-Dihydroxyphenylethyleneglycol + NAD+ in the cytosol. 3, 4-Dihydroxyphenylethyleneglycol:NAD+ Oxidoreductase (EC 1.1.1.1), encoded by EC2866550_RS21425 or EC2866550_RS15510 or EC2866550_RS00605 or WP_000737340.1 or EC2866550_RS04140 or EC2866550_RS16595. Rhea 31150; KEGG R04880; MetaNetX MNXR94833.
- 3-Hydroxyphenylacetate + H+ + NADH + O2 -> (3,4-dihydroxyphenyl)acetate + H2O + NAD+ in the cytosol. 3-Hydroxyphenylacetate,NADH:oxygen oxidoreductase (3-hydroxylating) (EC 1.14.13.3), encoded by EC2866550_RS00325. MetaNetX MNXR15304.
- (3,4-dihydroxyphenyl)acetate + O2 -> 5-Carboxymethyl-2-hydroxymuconate semialdehyde + H+ in the cytosol. 3,4-dihydroxyphenylacetate 2,3-dioxygenase (EC 1.13.11.15), encoded by (EC2866550_RS00295 or WP_000516990.1) or (WP_000516990.1 or EC2866550_RS00295). MetaNetX MNXR56777.
- 5-Carboxymethyl-2-hydroxymuconate semialdehyde + H2O + NAD+ -> 5-Carboxymethyl-2-hydroxymuconate + 2 H+ + NADH in the cytosol. 4 carboxy 2 hydroxymuconate 6 semialdehyde dehydrogenase (EC 1.1.1.312), encoded by WP_001388845.1 or EC2866550_RS00290. MetaNetX MNXR56603.
- 5-Carboxymethyl-2-hydroxymuconate <-> 5-Carboxy-2-oxohept-3-enedioate in the cytosol. 5 carboxymethyl 2 hydroxymuconate delta isomerase (EC 5.3.3.10), encoded by EC2866550_RS00300. MetaNetX MNXR81415.
- 5-Carboxy-2-oxohept-3-enedioate + H+ -> 2-Hydroxyhepta-2-4-dienedioate + CO2 in the cytosol. 5 carboxy 2 oxohept 3 enedioate decarboxylation (EC 4.1.1.68), encoded by EC2866550_RS00285. MetaNetX MNXR85217.
- 2-Hydroxyhepta-2-4-dienedioate <-> 2-Oxohept-3-ene-1,7-dioate in the cytosol. 2-hydroxyhepta-2,4-diene-1,7-dioate isomerase (EC 4.1.1.68), encoded by WP_000679092.1 or EC2866550_RS00285. MetaNetX MNXR85184.
- 2-Oxohept-3-ene-1,7-dioate + H2O -> 2,4-Dihydroxyhept-2-enedioate in the cytosol. 2-oxo-hept-3-ene-1,7-dioate hydratase (EC 4.2.1.-), encoded by WP_000459750.1 or EC2866550_RS00305. MetaNetX MNXR83522.
- 2,4-Dihydroxyhept-2-enedioate -> Pyruvate + Succinic semialdehyde in the cytosol. 2,4-dihydroxyhept-2-ene-1,7-dioic acid aldolase (EC 4.1.2.52), encoded by EC2866550_RS00310. MetaNetX MNXR59271.
- L-Arogenate + NAD+ <-> CO2 + NADH + L-tyrosine in the cytosol. Arogenate dehydrogenase (NAD+) (EC 1.3.1.43), encoded by 1116029.3.3124_10_23.peg. MetaNetX MNXR7251.
- S-Adenosyl-L-methionine + NADPH + L-tyrosine <-> 5-Deoxyadenosine + H+ + Iminoglycine + L-methionine + NADP+ + p-Cresol in the cytosol. 2-iminoacetate synthase, encoded by 1116029.3.4625.peg.
- 2-Oxoglutarate + L-tyrosine <-> 3-(4-hydroxyphenyl)pyruvate + L-glutamate in the cytosol. Tyrosine Transaminase (EC 2.6.1.1, 2.6.1.5, 2.6.1.57, 2.6.1.9), encoded by 1116029.3.1205_21.peg or 1116029.3.2343_20.peg or 1116029.3.4697_16.peg or 1116029.3.5033_21.peg. KEGG R00734; MetaNetX MNXR105000.
- 3-(4-hydroxyphenyl)pyruvate + O2 -> CO2 + homogentisate in the cytosol. 4-Hydroxyphenylpyruvate:Oxygen Oxidoreductase (EC 1.13.11.27), encoded by EC2866550_RS01025 or EC2866550_RS01025. Rhea 16192; KEGG R02521; MetaNetX MNXR94843.
- 2 3-(4-hydroxyphenyl)pyruvate + O2 -> 2 4-hydroxyphenylacetate + 2 CO2 in the cytosol. 4-Hydroxyphenylpyruvate:oxygen oxidoreductase (decarboxylating), encoded by WP_001708770.1.
- 4-hydroxyphenylacetate + H+ + NADH + O2 -> (3,4-dihydroxyphenyl)acetate + H2O + NAD+ in the cytosol. 4-hydroxyphenylacetate,nadh[c]:oxygen oxidoreductase (3-hydroxylating) (EC 1.14.13.3), encoded by EC2866550_RS00325. MetaNetX MNXR72011.
- Maleylpyruvate <-> 3-Fumarylpyruvate in the cytosol. 3-Maleylpyruvate cis-trans-isomerase, encoded by WP_000861334.1.
- NAD+ + Prephenate -> 3-(4-hydroxyphenyl)pyruvate + CO2 + NADH in the cytosol. prephenate dehydrogenase (EC 1.3.1.12), encoded by 1116029.3.3124_10_23.peg. MetaNetX MNXR4402.
- NADP+ + Prephenate -> 3-(4-hydroxyphenyl)pyruvate + CO2 + NADPH in the cytosol. PrephenateNADP+ oxidoreductase(decarboxylating) (EC 1.3.1.13), encoded by EC2866550_RS09135. MetaNetX MNXR4403.
- H2O + O2 + Tyramine -> (4-hydroxyphenyl)acetaldehyde + Hydrogen peroxide + Ammonium in the cytosol. Tyramine:Oxygen Oxidoreductase (Deaminating) (Flavin-Containing) (Cytosol) (EC 1.4.3.21, 1.4.3.4, 1.4.9.2, 1.4.99.4), encoded by EC2866550_RS15950. KEGG R02382; MetaNetX MNXR104996.

Genes: 1116029.3.4625.peg, EC2866550_RS21425, EC2866550_RS15510, EC2866550_RS00605, WP_000737340.1, EC2866550_RS04140, EC2866550_RS16595, EC2866550_RS01025, WP_001708770.1, EC2866550_RS00325, WP_001388845.1, EC2866550_RS00290, EC2866550_RS00285, EC2866550_RS00300, EC2866550_RS00310, EC2866550_RS00295, WP_000516990.1, WP_000679092.1, 1116029.3.3124_10_23.peg, WP_000861334.1, WP_000459750.1, EC2866550_RS00305, EC2866550_RS09135, EC2866550_RS15950, 1116029.3.1205_21.peg, 1116029.3.2343_20.peg, 1116029.3.4697_16.peg, 1116029.3.5033_21.peg

Subsystem: Tyrosine metabolism